Purine synthesis in Streptococcus mutans NV1996
Subsystem of AGORA2 Streptococcus mutans NV1996, a genome-scale metabolic model of Streptococcus mutans NV1996, version 2.01. It holds 11 reactions and 17 genes.

1. adenylsuccinate lyase, EC 4.3.2.2
   N6-(1,2-Dicarboxyethyl)-AMP ⇌ AMP + Fumarate  (cytosol)
   Genes: (SMU77_RS04040 or WP_002264677.1) or (WP_002264677.1 or SMU77_RS04040)

2. adenylosuccinate lyase, EC 4.3.2.2
   (S)-2-[5-Amino-1-(5-phospho-D-ribosyl)imidazole-4-carboxamido]succinate ⇌ 5-Amino-1-(5-Phospho-D-ribosyl)imidazole-4-carboxamide + Fumarate  (cytosol)
   Genes: (SMU77_RS04040 or WP_002264677.1) or (WP_002264677.1 or SMU77_RS04040)

3. Phosphoribosylaminoimidazolecarboxamide Formyltransferase, EC 2.1.2.3
   10-Formyltetrahydrofolate + 5-Amino-1-(5-Phospho-D-ribosyl)imidazole-4-carboxamide ⇌ 5-Formamido-1-(5-phospho-D-ribosyl)imidazole-4-carboxamide + 5,6,7,8-Tetrahydrofolate  (cytosol)
   Genes: SMU77_RS08600 and SMU77_RS08600

4. IMP Cyclohydrolase, EC 2.1.2.3, 3.5.4.10
   Water + IMP ⇌ 5-Formamido-1-(5-phospho-D-ribosyl)imidazole-4-carboxamide  (cytosol)
   Genes: SMU77_RS08600 and SMU77_RS08600

5. Glutamine Phosphoribosyldiphosphate Amidotransferase, EC 2.4.2.14
   L-glutamine + Water + 5-Phospho-alpha-D-ribose 1-diphosphate → L-glutamate + Diphosphate + 5-Phospho-beta-D-ribosylamine  (cytosol)
   Genes: (SMU77_RS08625 or purF) or (WP_002291711.1 or SMU77_RS02630)

6. phosphoribosylglycinamide synthetase, EC 6.3.4.13
   ATP + Glycine + 5-Phospho-beta-D-ribosylamine → ADP + N1-(5-Phospho-D-ribosyl)glycinamide + proton + hydrogenphosphate  (cytosol)
   Genes: WP_002291523.1 or SMU77_RS04090

7. phosphoribosylglycinamide formyltransferase, irreversible, EC 2.1.2.2
   10-Formyltetrahydrofolate + N1-(5-Phospho-D-ribosyl)glycinamide → N2-Formyl-N1-(5-phospho-D-ribosyl)glycinamide + proton + 5,6,7,8-Tetrahydrofolate  (cytosol)
   Genes: (WP_002290816.1 or SMU77_RS08610) or (SMU77_RS08610 or WP_002290816.1)

8. Phosphoribosylformylglycinamidine Synthase, EC 6.3.5.3
   ATP + N2-Formyl-N1-(5-phospho-D-ribosyl)glycinamide + L-glutamine + Water → ADP + 2-(Formamido)-N1-(5-phospho-D-ribosyl)acetamidine + L-glutamate + proton + hydrogenphosphate  (cytosol)
   Genes: SMU77_RS08635 and SMU77_RS08635 and unknown gene

9. phosphoribosylaminoimidazole synthase, EC 6.3.3.1
   ATP + 2-(Formamido)-N1-(5-phospho-D-ribosyl)acetamidine → ADP + 5-amino-1-(5-phospho-D-ribosyl)imidazole + 2 proton + hydrogenphosphate  (cytosol)
   Genes: (SMU77_RS08615 or WP_002290812.1) or (WP_002290812.1 or SMU77_RS08615)

10. Phosphoribosylaminoimidazole carboxylase, EC 4.1.1.21
   5-amino-1-(5-phospho-D-ribosyl)imidazole + ATP + Bicarbonate → 5-amino-1-(5-phospho-D-ribosyl)imidazole-4-carboxylate + ADP + proton + hydrogenphosphate  (cytosol)
   Genes: SMU77_RS04075 and SMU77_RS04080

11. phosphoribosylaminoimidazolesuccinocarboxamide synthase, EC 6.3.2.6
   5-amino-1-(5-phospho-D-ribosyl)imidazole-4-carboxylate + L-aspartate + ATP → (S)-2-[5-Amino-1-(5-phospho-D-ribosyl)imidazole-4-carboxamido]succinate + ADP + proton + hydrogenphosphate  (cytosol)
   Genes: SMU77_RS08640 or (WP_002290812.1 or SMU77_RS08615)

Genes: SMU77_RS04040, WP_002264677.1, SMU77_RS08600, SMU77_RS04075, SMU77_RS04080, WP_002290816.1, SMU77_RS08610, SMU77_RS08625, purF, WP_002291711.1, SMU77_RS02630, WP_002291523.1, SMU77_RS04090, SMU77_RS08615, WP_002290812.1, SMU77_RS08640, SMU77_RS08635